Cardiolipin Biosynthesis CL(i-13:0/i-14:0/i-13:0/i-14:0) (SMP0057673, PW058598)

Organism: Homo sapiens
Category: Disease

Description
Cardiolipin (CL) is an important component of the inner mitochondrial membrane where it constitutes about 20% of the total lipid composition. It is essential for the optimal function of numerous enzymes that are involved in mitochondrial energy metabolism. (Wikipedia) Cardiolipin biosynthesis occurs mainly in the mitochondria, but there also exists an alternative synthesis route for CDP-diacylglycerol that takes place in the endoplasmic reticulum. This second route may supplement this pathway. All membrane-localized enzymes are coloured dark green in the image. First, dihydroxyacetone phosphate (or glycerone phosphate) from glycolysis is used by the cytosolic enzyme glycerol-3-phosphate dehydrogenase [NAD(+)] to synthesize sn-glycerol 3-phosphate. Second, the mitochondrial outer membrane enzyme glycerol-3-phosphate acyltransferase esterifies an acyl-group to the sn-1 position of sn-glycerol 3-phosphate to form 1-acyl-sn-glycerol 3-phosphate (lysophosphatidic acid or LPA). Third, the enzyme 1-acyl-sn-glycerol-3-phosphate acyltransferase converts LPA into phosphatidic acid (PA or 1,2-diacyl-sn-glycerol 3-phosphate) by esterifying an acyl-group to the sn-2 position of the glycerol backbone. PA is then transferred to the inner mitochondrial membrane to continue cardiolipin synthesis. Fourth, magnesium-dependent phosphatidate cytidylyltransferase catalyzes the conversion of PA into CDP-diacylglycerol. Fifth, CDP-diacylglycerol--glycerol-3-phosphate 3-phosphatidyltransferase synthesizes phosphatidylglycerophosphate (PGP). Sixth, phosphatidylglycerophosphatase and protein-tyrosine phosphatase dephosphorylates PGP to form phosphatidylglycerol (PG). Last, cardiolipin synthase catalyzes the synthesis of cardiolipin by transferring a phosphatidyl group from a second CDP-diacylglycerol to PG. It requires a divalent metal cation cofactor. Newly synthesized cardiolipins undergo remodeling, a process carried out by the enzyme tafazzin. A mutated tafazzin gene disrupts this post-synthetic remodeling and causes Barth syndrome (BTHS), an X-linked human disease (PMID: 16973164). BTHS patients seem to lack acyl specificity and consequently, many potential cardiolipin species can exist (PMID: 16226238).

Reactions and transport
1. NADH + Dihydroxyacetone phosphate + Hydrogen Ion => NAD + Glycerol 3-phosphate; catalyst: Glycerol-3-phosphate dehydrogenase [NAD(+)], cytoplasmic (GPD1)
2. Isotridecanoyl-CoA + Glycerol 3-phosphate => Coenzyme A + LPA(i-13:0/0:0); catalyst: Glycerol-3-phosphate acyltransferase 1, mitochondrial (GPAM)
3. LPA(i-13:0/0:0) + Isotetradecanoyl-CoA => Coenzyme A + PA(i-13:0/i-14:0); catalyst: 1-acyl-sn-glycerol-3-phosphate acyltransferase epsilon (AGPAT5)
4. Cytidine triphosphate + PA(i-13:0/i-14:0) => CDP-DG(i-13:0/i-14:0) + Pyrophosphate; catalyst: Phosphatidate cytidylyltransferase 2 (CDS2); EC 2.7.7.41
5. CDP-DG(i-13:0/i-14:0) + Glycerol 3-phosphate => Cytidine monophosphate + PGP(i-13:0/i-14:0); catalyst: CDP-diacylglycerol--glycerol-3-phosphate 3-phosphatidyltransferase, mitochondrial (PGS1); EC 2.7.8.5
6. Water + PGP(i-13:0/i-14:0) => Phosphate + PG(i-13:0/i-14:0); catalyst: Phosphatidylglycerophosphatase and protein-tyrosine phosphatase 1 (PTPMT1)
7. CDP-DG(i-13:0/i-14:0) + PG(i-13:0/i-14:0) => Cytidine monophosphate + CL(i-13:0/i-14:0/i-13:0/i-14:0); catalyst: Cardiolipin synthase (CRLS1)

Linked pathways
Glycolysis via Dihydroxyacetone phosphate

Proteins
Phosphatidate cytidylyltransferase 2 (CDS2, O95674); Cardiolipin synthase (CRLS1, Q9UJA2); CDP-diacylglycerol--glycerol-3-phosphate 3-phosphatidyltransferase, mitochondrial (PGS1, Q32NB8); Glycerol-3-phosphate acyltransferase 1, mitochondrial (GPAM, Q9HCL2); Glycerol-3-phosphate dehydrogenase [NAD(+)], cytoplasmic (GPD1, P21695); Phosphatidylglycerophosphatase and protein-tyrosine phosphatase 1 (PTPMT1, Q8WUK0); 1-acyl-sn-glycerol-3-phosphate acyltransferase epsilon (AGPAT5, Q9NUQ2)

Metabolites
CDP-DG(i-13:0/i-14:0); CL(i-13:0/i-14:0/i-13:0/i-14:0); Coenzyme A; Cytidine monophosphate; Cytidine triphosphate; Dihydroxyacetone phosphate; Glycerol 3-phosphate; Hydrogen Ion; Isotetradecanoyl-CoA; Isotridecanoyl-CoA; LPA(i-13:0/0:0); NAD; NADH; PA(i-13:0/i-14:0); PG(i-13:0/i-14:0); PGP(i-13:0/i-14:0); Phosphate; Pyrophosphate; Water

References
PMID 16678169, PMID 21173190, PMID 22409430, PMID 18238778, PMID 16460752, PMID 24549054, PMID 7772607, PMID 14702039, PMID 17974005